Path2Models BMID000000141220: Pentose and glucuronate interconversions
Organism: Escherichia coli O81 (strain ED1a)
27 reactions and 45 genes.
The model assigns no subsystems; reactions are grouped by the KEGG pathway of their KEGG reaction, so a group may be only a fragment of its pathway. Arrows are two-way because the pipeline did not curate directions.

1. D-Ribulose-5-phosphate 3-epimerase (MNXR4653_i), EC 5.1.3.1
   D-xylulose 5-phosphate(2-) <=> D-ribulose 5-phosphate(2-)  (intracellular)
   Genes: ECED1_4044 or MetaCyc_GJCU_4090_MONOMER
   KEGG R01529

2. ATP:D-ribulose 5-phosphotransferase (MNXR35612_i), EC 2.7.1.16, 2.7.1.47
   H(+) + D-ribulose 5-phosphate(2-) + ADP <=> ATP + D-Ribulose  (intracellular)
   Genes: ECED1_0062
   KEGG R01526

3. 3-dehydro-L-gulonate-6-phosphate carboxy-lyase (MNXR3177_i), EC 4.1.1.85
   H(+) + 3-dehydro-L-gulonate 6-phosphate <=> L-xylulose 5-phosphate(2-) + CO(2)  (intracellular)
   Genes: ECED1_4270 or ECED1_4983 or MetaCyc_GJCU_4314_MONOMER or MetaCyc_GJCU_5029_MONOMER
   KEGG R07125

4. L-ribulose-5-phosphate 3-epimerase (MNXR5347_i), EC 5.-.-.-, 5.1.3.1, 5.1.3.22
   L-xylulose 5-phosphate(2-) <=> L-ribulose 5-phosphate(2-)  (intracellular)
   Genes: ECED1_4271 or ECED1_5047 or MetaCyc_GJCU_4315_MONOMER or MetaCyc_GJCU_5092_MONOMER
   KEGG R03244

5. ATP:L-ribulose 5-phosphotransferase (MNXR4587_i), EC 2.7.1.16
   H(+) + ADP + L-ribulose 5-phosphate(2-) <=> L-Ribulose + ATP  (intracellular)
   Genes: ECED1_0062
   KEGG R02439

6. L-Arabinose aldose-ketose-isomerase (MNXR765_i), EC 5.3.1.4
   L-arabinopyranose <=> L-Ribulose  (intracellular)
   Genes: ECED1_0061
   KEGG R01761

7. L-ribulose-5-phosphate 4-epimerase (MNXR4588_i), EC 5.1.3.4
   D-xylulose 5-phosphate(2-) <=> L-ribulose 5-phosphate(2-)  (intracellular)
   Genes: ECED1_0060 or ECED1_4272 or ECED1_5048 or MetaCyc_GJCU_61_MONOMER or MetaCyc_GJCU_4316_MONOMER or MetaCyc_GJCU_5093_MONOMER
   KEGG R05850

8. ATP:L-xylulose 5-phosphotransferase (MNXR35658_i), EC 2.7.1.53
   H(+) + L-xylulose 5-phosphate(2-) + ADP <=> ATP + L-Xylulose  (intracellular)
   Genes: ECED1_4269
   KEGG R01901

9. ATP:L-xylulose 1-phosphotransferase (MNXR59298_i), EC 2.7.1.5
   ATP + L-Xylulose <=> ADP + L-Xylulose 1-phosphate  (intracellular)
   Genes: ECED1_4605
   KEGG R01902

10. L-xylulose 1-phosphate glycolaldehyde-lyase (glycerone-phosphate-forming) (MNXR59283_i), EC 4.1.2.19
   H(+) + glycolaldehyde + glycerone phosphate <=> L-Xylulose 1-phosphate  (intracellular)
   Genes: ECED1_4603
   KEGG R01785

11. ATP:3-dehydro-L-gulonate 6-phosphotransferase (MNXR165_i), EC 2.7.1.53
   H(+) + 3-dehydro-L-gulonate 6-phosphate + ADP <=> ATP + 3-dehydro-L-gulonate  (intracellular)
   Genes: ECED1_4269 or MetaCyc_GJCU_4313_MONOMER
   KEGG R07127

12. 3-Dehydro-L-gulonate:NAD+ 2-oxidoreductase (MNXR1722_i), EC 1.1.1.130
   H(+) + NADH(2-) + 2,3-diketogulonate <=> 3-dehydro-L-gulonate + NAD(+)  (intracellular)
   Genes: ECED1_4263 or MetaCyc_GJCU_4307_MONOMER
   KEGG R02637

13. 3-Dehydro-L-gulonate:NADP+ 2-oxidoreductase (MNXR5409_i), EC 1.1.1.130
   H(+) + NADPH + 2,3-diketogulonate <=> NADP(+) + 3-dehydro-L-gulonate  (intracellular)
   Genes: ECED1_4263
   KEGG R02639

14. UDP-glucose:NAD+ 6-oxidoreductase (MNXR24865_i), EC 1.1.1.22
   H2O + UDP-D-glucose(2-) + 2 NAD(+) <=> 3 H(+) + 2 NADH(2-) + UDP-alpha-D-glucuronate(3-)  (intracellular)
   Genes: ECED1_2377 or MetaCyc_GJCU_2407_MONOMER
   KEGG R00286

15. D-Mannonate:NAD+ 5-oxidoreductase (MNXR3421_i), EC 1.1.1.57
   H(+) + NADH(2-) + D-fructuronate <=> D-mannonate + NAD(+)  (intracellular)
   Genes: ECED1_5205
   KEGG R02454

16. D-mannonate hydro-lyase (MNXR3617_i), EC 4.2.1.8
   H2O + 2-dehydro-3-deoxy-D-gluconate <=> D-mannonate  (intracellular)
   Genes: ECED1_5204 or MetaCyc_GJCU_5251_MONOMER
   KEGG R05606

17. D-Altronate:NAD+ 3-oxidoreductase (MNXR32450_i), EC 1.1.1.57, 1.1.1.58
   H(+) + NADH(2-) + D-Tagaturonate <=> D-altronate + NAD(+)  (intracellular)
   Genes: ECED1_1653
   KEGG R02555

18. D-altronate hydro-lyase (2-dehydro-3-deoxy-D-gluconate-forming) (MNXR686_i), EC 4.2.1.7
   H2O + 2-dehydro-3-deoxy-D-gluconate <=> D-altronate  (intracellular)
   Genes: ECED1_3758 or MetaCyc_GJCU_3804_MONOMER
   KEGG R01540

19. 2-Dehydro-3-deoxy-D-gluconate:NAD+ 5-oxidoreductase (MNXR6834_i), EC 1.1.1.125, 1.1.1.127
   H(+) + NADH(2-) + 3-deoxy-D-glycero-hexo-2,5-diulosonate <=> 2-dehydro-3-deoxy-D-gluconate + NAD(+)  (intracellular)
   Genes: ECED1_3299 or MetaCyc_GJCU_3343_MONOMER
   KEGG R01542

20. beta-D-glucuronoside glucuronosohydrolase (MNXR59258_i), EC 3.2.1.31
   acceptor beta-D-glucuronoside + H2O <=> D-glucopyranuronate + a primary alcohol  (intracellular)
   Genes: ECED1_1816
   KEGG R01478

21. D-glucuronate aldose-ketose-isomerase (MNXR2849_i), EC 5.3.1.12
   D-glucopyranuronate <=> D-fructuronate  (intracellular)
   Genes: ECED1_3759
   KEGG R01482

22. ATP:D-xylulose 5-phosphotransferase (MNXR35620_i), EC 2.7.1.17
   H(+) + D-xylulose 5-phosphate(2-) + ADP <=> ATP + D-Xylulose  (intracellular)
   Genes: ECED1_4249
   KEGG R01639

23. D-xylose aldose-ketose-isomerase (MNXR32596_i), EC 5.3.1.5
   D-xylose <=> D-Xylulose  (intracellular)
   Genes: ECED1_4250
   KEGG R01432

24. UTP:alpha-D-glucose-1-phosphate uridylyltransferase (MNXR37123_i), EC 2.7.7.9
   H(+) + diphosphate(3-) + UDP-D-glucose(2-) <=> H(+) + UTP (3-) + alpha-D-glucose 1-phosphate(2-)  (intracellular)
   Genes: ECED1_1387 or ECED1_2387 or MetaCyc_GJCU_2417_MONOMER or MetaCyc_GJCU_1412_MONOMER
   KEGG R00289

25. D-Galacturonate aldose-ketose-isomerase (MNXR55612_i), EC 5.3.1.12
   D-Tagaturonate <=> alpha-D-galacturonate  (intracellular)
   Genes: ECED1_3759
   KEGG R01983

26. Pectin pectylhydrolase (MNXR35715_i), EC 3.1.1.11
   H2O + a pectin <=> methanol + Pectate  (intracellular)
   Genes: ECED1_0736
   KEGG R02362, R06250

27. 5-Dehydro-4-deoxy-D-glucuronate ketol-isomerase (MNXR6566_i), EC 5.3.1.17
   5-dehydro-4-deoxy-D-glucuronate <=> 3-deoxy-D-glycero-hexo-2,5-diulosonate  (intracellular)
   Genes: ECED1_3300 or MetaCyc_GJCU_3344_MONOMER
   KEGG R04383

Genes: ECED1_4044, MetaCyc_GJCU_4090_MONOMER, ECED1_4270, ECED1_4983, MetaCyc_GJCU_4314_MONOMER, MetaCyc_GJCU_5029_MONOMER, ECED1_4269, MetaCyc_GJCU_4313_MONOMER, ECED1_1816, ECED1_0061, ECED1_0062, ECED1_0060, ECED1_4272, ECED1_5048, MetaCyc_GJCU_61_MONOMER, MetaCyc_GJCU_4316_MONOMER, MetaCyc_GJCU_5093_MONOMER, ECED1_4271, ECED1_5047, MetaCyc_GJCU_4315_MONOMER, MetaCyc_GJCU_5092_MONOMER, ECED1_4249, ECED1_4250, ECED1_1387, ECED1_2387, MetaCyc_GJCU_2417_MONOMER, MetaCyc_GJCU_1412_MONOMER, ECED1_2377, MetaCyc_GJCU_2407_MONOMER, ECED1_3759, ECED1_5205, ECED1_5204, MetaCyc_GJCU_5251_MONOMER, ECED1_3758, MetaCyc_GJCU_3804_MONOMER, ECED1_1653, ECED1_4263, MetaCyc_GJCU_4307_MONOMER, ECED1_0736, ECED1_3300, MetaCyc_GJCU_3344_MONOMER, ECED1_3299, MetaCyc_GJCU_3343_MONOMER, ECED1_4605, ECED1_4603